Galactose metabolism in an organism or community that the file does not name
Subsystem of SRR9222138.asm1 (Gibbons-Lab/2021_microbiome_course_data), a genome-scale metabolic model of an organism or community that the file does not name. It holds 6 reactions and 6 genes.
The model file names no subsystems; reactions are grouped by the subsystem or pathway that their identifiers have in BiGG, VMH, KEGG or MetaCyc, so a group may be only a fragment of its pathway.

- D-Galactose 6-phosphate <=> D-Tagatose 6-phosphate in the cytosol. Galactose-6-phosphate isomerase, encoded by k141_58_6.
- CTP + D-Tagatose 6-phosphate => CDP + H+ + D-Tagatose 1,6-biphosphate in the cytosol. CT6PT, encoded by k141_105_104.
- ITP + D-Tagatose 6-phosphate => H+ + IDP + D-Tagatose 1,6-biphosphate in the cytosol. IT6PT, encoded by k141_58_19.
- D-Tagatose 6-phosphate + UTP => H+ + D-Tagatose 1,6-biphosphate + UDP in the cytosol. UT6PT, encoded by k141_105_104.
- Beta D-Galactose => D-Galactose in the cytosol. Aldose 1-epimerase (galactose) (EC 5.1.3.3), encoded by k141_34_65 or k141_58_11.
- H2O + Raffinose => D-Galactose + Sucrose in the cytosol. Raffinose galactohydrolase (EC 3.2.1.22), encoded by k141_47_34.